Reactions with no subsystem in Methanosphaera stadtmanae (strain ATCC 43021 / DSM 3091 / JCM 11832 / MCB-3) (part 1 of 2)
Subsystem of Path2Models BMID000000141268, a genome-scale metabolic model of Methanosphaera stadtmanae (strain ATCC 43021 / DSM 3091 / JCM 11832 / MCB-3). It holds 234 reactions and 220 genes.

reaction | equation | compartment | EC | gene rule | PMID
hydrogen:ferredoxin oxidoreductase | 2 H(+) + reduced ferredoxin <=> oxidized ferredoxin + H2 | intracellular | 1.12.7.2, 1.12.99.- | MSP_RS00585 [Msp_0118] or MSP_RS07140 [Msp_1436] or ehbP [Msp_1442] or MSP_RS07170 [Msp_1443] or MSP_RS07175 [Msp_1444] or MSP_RS07180 [Msp_1445] or MSP_RS07185 [Msp_1446] or MSP_RS07190 [Msp_1447] or MSP_RS07195 [Msp_1448] or MSP_RS07200 [Msp_1449] or MSP_RS07205 [Msp_1450] or MSP_RS07210 [Msp_1451] or ehbF [Msp_1452] or MSP_RS07220 [Msp_1453] or MSP_RS07225 [Msp_1454] or MSP_RS07230 [Msp_1455] or MSP_RS07235 [Msp_1456] or MSP_RS07240 [Msp_1457] or MSP_RS00340 [Msp_0069] or MSP_RS01580 [Msp_0314] or MSP_RS03205 [Msp_0638] or MSP_RS01590 [Msp_0316] or MSP_RS01585 [Msp_0315] | -
MNXR61480_i | CO(2) + 2 reduced ferredoxin + succinyl-CoA <=> CoA + 2 oxidized ferredoxin + 2-oxoglutarate | intracellular | 1.2.7.3 | MetaCyc_GJEZ_1389_MONOMER or MetaCyc_GJEZ_1390_MONOMER or MetaCyc_GJEZ_1391_MONOMER or MetaCyc_GJEZ_1392_MONOMER | -
2-Oxoglutarate dehydrogenase complex | CoA + 2-oxoglutarate + NAD(+) <=> NADH(2-) + CO(2) + succinyl-CoA(5-) | intracellular | 1.2.1.52, 1.2.4.2, 1.8.1.4, 2.3.1.61 | MSP_RS05335 [Msp_1077] or MSP_RS06895 [Msp_1387] or MSP_RS06900 [Msp_1388] or MSP_RS06905 [Msp_1389] or MSP_RS06910 [Msp_1390] | -
pyruvate:NAD+ 2-oxidoreductase (CoA-acetylating) | CoA + pyruvate + NAD(+) <=> NADH(2-) + CO(2) + acetyl-CoA(4-) | intracellular | 1.2.1.-, 1.2.1.51, 1.2.4.1, 1.8.1.4, 2.3.1.12 | MSP_RS01685 [Msp_0334] or porD [Msp_0335] or porA [Msp_0336] or porB [Msp_0337] or MSP_RS05335 [Msp_1077] or MetaCyc_GJEZ_1077_MONOMER | -
MNXR62625_i | CoA + β-ketovaleryl-CoA <=> acetyl-CoA(4-) + propanoyl-CoA | intracellular | 2.3.1.9 | MetaCyc_GJEZ_116_MONOMER | -
MNXR62028_i | CoA + 2-methylacetoacetyl-CoA(4-) <=> acetyl-CoA(4-) + propanoyl-CoA | intracellular | 2.3.1.9 | MetaCyc_GJEZ_116_MONOMER | -
MNXR61851_i | CoA + acetoacetyl-CoA <=> 2 acetyl-CoA(4-) | intracellular | 2.3.1.9 | MetaCyc_GJEZ_116_MONOMER | -
MNXR61978_i | acetyl-CoA(4-) + MNXM94345_i <=> an acetylated histone + CoA | intracellular | 2.3.1.48 | MetaCyc_GJEZ_372_MONOMER | -
MNXR24111_i | CoA + a [pyruvate dehydrogenase E2 protein] N6-S-acetyldihydrolipoyl-L-lysine <=> a [pyruvate dehydrogenase E2 protein] N6-dihydrolipoyl-L-lysine + acetyl-CoA(4-) | intracellular | 2.3.1.12 | - | -
MNXR24110_i | H(+) + NADH(2-) + a [pyruvate dehydrogenase E2 protein] N6-lipoyl-L-lysine <=> a [pyruvate dehydrogenase E2 protein] N6-dihydrolipoyl-L-lysine + NAD(+) | intracellular | 1.8.1.4 | - | -
RXN-13158.c | NAD(+) + (2R,3S)-3-isopropylmalate(2-) <=> NADH(2-) + CO(2) + 4-methyl-2-oxopentanoate | intracellular | 1.1.1.85 | MSP_RS07390 [Msp_1484] | -
2-oxoglutarate:[dihydrolipoyllysine-residue succinyltransferase]-lipoyllysine 2-oxidoreductase (decarboxylating, acceptor-succinylating) | 2 H(+) + 2-oxoglutarate + Enzyme N6-(lipoyl)lysine <=> CO(2) + [Dihydrolipoyllysine-residue succinyltransferase] S-succinyldihydrolipoyllysine | intracellular | 1.2.4.2 | MSP_RS05335 [Msp_1077] or MSP_RS06895 [Msp_1387] or MSP_RS06900 [Msp_1388] or MSP_RS06905 [Msp_1389] or MSP_RS06910 [Msp_1390] | -
R09094 | H(+) + formate <=> CO(2) + H2 | intracellular | - | MSP_RS03210 [Msp_0639] or MSP_RS03215 [Msp_0640] or MetaCyc_GJEZ_1445_MONOMER | -
MNXR63289_i | H(+) + 2-acetyllactate + an oxidized electron acceptor <=> CO(2) + butane-2,3-dione + AH2 | intracellular | - | - | -
succinate:acceptor oxidoreductase | AH2 + fumarate(2-) <=> succinate(2-) + an oxidized electron acceptor | intracellular | 1.3.99.1 | tfrA [Msp_0180] or tfrB [Msp_1044] or MetaCyc_GJEZ_1044_MONOMER | -
MNXR62090_i | H(+) + AH2 + 2-(sulfomethyl)thiazolidine-4-carboxylate <=> sulfoethylcysteine + an oxidized electron acceptor | intracellular | - | - | -
ammonia:acceptor oxidoreductase | AH2 + hydroxylamine <=> NH4(+) + H2O + an oxidized electron acceptor | intracellular | 1.7.99.1 | MetaCyc_GJEZ_1126_MONOMER | -
AMP,sulfite:acceptor oxidoreductase (adenosine-5'-phosphosulfate-forming) | 2 H(+) + AMP + HSO(3)(-) + an oxidized electron acceptor <=> AH2 + adenosine 5'-phosphosulfate | intracellular | 1.8.99.2 | MetaCyc_GJEZ_180_MONOMER | -
MNXR24226_i | H(+) + NH4(+) <=> NH4(+) | intracellular | - | - | -
pyridoxal 5'-phosphate synthase (glutamine hydrolyzing) | H(+) + pyridoxal 5'-phosphate + 4 H2O + phosphate <=> NH4(+) + D-glyceraldehyde 3-phosphate + D-ribose 5-phosphate | intracellular | 4.3.3.6 | MetaCyc_GJEZ_72_MONOMER | -
pyridoxal 5'-phosphate synthase (glutamine hydrolyzing) | H(+) + pyridoxal 5'-phosphate + 3 H2O + L-glutamate + phosphate <=> L-glutamine zwitterion + D-glyceraldehyde 3-phosphate + D-ribose 5-phosphate | intracellular | 4.3.3.6 | MetaCyc_GJEZ_72_MONOMER | -
MNXR37519_i | preQ0 at position 15 of an archaeal tRNA + H2O + L-glutamine zwitterion <=> archaeosine at position 15 of an archaeal tRNA + L-glutamate | intracellular | 2.6.1.- | MetaCyc_GJEZ_520_MONOMER | -
MNXR63614_i | 2 H2O + 2 ATP + 2 L-glutamine zwitterion + cobyrinate <=> 3 H(+) + 2 ADP + 2 L-glutamate + 2 phosphate + cob(II)yrinic acid a,c diamide(4-) | intracellular | 6.3.5.11 | MetaCyc_GJEZ_162_MONOMER or MetaCyc_GJEZ_174_MONOMER | -
MNXR63001_i | L-glutamate + N-acetylglutaminylglutamine amide <=> L-glutamine zwitterion + N-acetylglutaminylglutamine | intracellular | - | MetaCyc_GJEZ_580_MONOMER or MetaCyc_GJEZ_671_MONOMER or MetaCyc_GJEZ_838_MONOMER | -
MNXR62118_i | H(+) + ADP + D-ribose 5-phosphate <=> aldehydo-D-ribose + ATP | intracellular | 2.7.1.15 | MetaCyc_GJEZ_71_MONOMER or MetaCyc_GJEZ_252_MONOMER or MetaCyc_GJEZ_1259_MONOMER | -
MNXR24255_i | beta-D-ribose <=> aldehydo-D-ribose | intracellular | - | - | -
MNXR5507_i | H2O + cytidine <=> aldehydo-D-ribose + cytosine | intracellular | 3.2.2.- | - | -
MNXR37222_i | 4 H(+) + H2O + 4 porphobilinogen(1-) <=> 4 H(+) + 4 NH4(+) + hydroxymethylbilane | intracellular | 2.5.1.61 | MetaCyc_GJEZ_1333_MONOMER | -
MNXR32575_i | H2O + uroporphyrinogen III(8-) <=> hydroxymethylbilane | intracellular | 4.2.1.75 | MetaCyc_GJEZ_1191_MONOMER | -
R07641 | 2 H(+) + carbamoyl phosphate(2-) + 2 ADP + phosphate <=> NH4(+) + 2 ATP + bicarbonate | intracellular | 6.3.4.16, 6.3.5.5 | MetaCyc_GJEZ_1201_MONOMER | -
MNXR6776_i | oxaloacetate + phosphate <=> bicarbonate + phosphoenolpyruvate | intracellular | 4.1.1.31 | - | -
L-aspartate:NADP+ oxidoreductase (deaminating) | H2O + L-aspartate(1-) + NADP(+) <=> H(+) + NH4(+) + oxaloacetate + NADPH | intracellular | 1.4.1.21 | MetaCyc_GJEZ_1148_MONOMER | -
MNXR55300_i | H(+) + H2O + 2,5-diamino-6-(5-phospho-D-ribitylamino)pyrimidin-4(3H)-one <=> 5-amino-6-(5-phospho-D-ribitylamino)uracil + NH4(+) | intracellular | 3.5.4.- | - | -
MNXR37090_i | ADP + phosphate + diphthamide in eEF-2 <=> diphthine in eEF-2 + NH4(+) + ATP | intracellular | 6.3.1.14 | MetaCyc_GJEZ_1540_MONOMER | -
MNXR21425_i | H(+) + diphthine in eEF-2 + S-adenosyl-L-homocysteine <=> S-adenosyl-L-methionine + 2-[3-carboxy-3-(dimethylammonio)propyl]-L-histidine in eEF-2 | intracellular | 2.1.1.98 | MetaCyc_GJEZ_1540_MONOMER or MetaCyc_GJEZ_1017_MONOMER | -
MNXR21426_i | H(+) + S-adenosyl-L-homocysteine + 2-[3-carboxy-3-(dimethylammonio)propyl]-L-histidine in eEF-2 <=> S-adenosyl-L-methionine + 2-[3-carboxy-3-(methylammonio)propyl]-L-histidine in eEF-2 | intracellular | 2.1.1.98 | MetaCyc_GJEZ_1017_MONOMER | -
MNXR37393_i | H(+) + S-adenosyl-L-homocysteine + 2-[3-carboxy-3-(methylammonio)propyl]-L-histidine in eEF-2 <=> S-adenosyl-L-methionine + 2-(3-carboxy-3-aminopropyl)-L-histidine in eEF-2 | intracellular | 2.1.1.98 | MetaCyc_GJEZ_1017_MONOMER | -
MNXR49457_i | H(+) + 5'-S-methyl-5'-thioadenosine + 2-(3-carboxy-3-aminopropyl)-L-histidine in eEF-2 <=> S-adenosyl-L-methionine + an L-histidine in eEF-2 | intracellular | - | MetaCyc_GJEZ_1540_MONOMER | -
MNXR62590_i | H(+) + N2-dimethylguanine10 in tRNA + S-adenosyl-L-homocysteine <=> S-adenosyl-L-methionine + an N2-methylguanine10 in tRNA | intracellular | - | MetaCyc_GJEZ_291_MONOMER | -
MNXR57538_i | H(+) + S-adenosyl-L-homocysteine + an N2-methylguanine10 in tRNA <=> S-adenosyl-L-methionine + a guanine10 in tRNA | intracellular | 2.1.1.214 | - | -
MNXR57535_i | 2 H(+) + N2-dimethylguanine10 in tRNA + 2 S-adenosyl-L-homocysteine <=> 2 S-adenosyl-L-methionine + a guanine10 in tRNA | intracellular | 2.1.1.213 | MetaCyc_GJEZ_291_MONOMER | -
MNXR49698_i | S-adenosyl-L-homocysteine + a methylated methyl acceptor <=> S-adenosyl-L-methionine + a demethylated methyl acceptor | intracellular | 2.1.1.- | - | -
MNXR9218_i | 2 H(+) + S-adenosyl-L-homocysteine + cobalt-precorrin-6A <=> S-adenosyl-L-methionine + cobalt-precorrin-5B | intracellular | 2.1.1.195 | MetaCyc_GJEZ_102_MONOMER | -
MNXR17541_i | H(+) + S-adenosyl-L-homocysteine + cobalt-precorrin-7 <=> S-adenosyl-L-methionine + cobalt-precorrin-6B | intracellular | 2.1.1.- | MetaCyc_GJEZ_87_MONOMER | -
MNXR37815_i | H(+) + S-adenosyl-L-homocysteine + cobalt-precorrin-3 <=> S-adenosyl-L-methionine + cobalt-precorrin-2 | intracellular | 2.1.1.151 | MetaCyc_GJEZ_38_MONOMER | -
MNXR63613_i | 4 H(+) + cobalt-precorrin-2 <=> precorrin-2(7-) + Co(2+) | intracellular | 4.99.1.3 | MetaCyc_GJEZ_1566_MONOMER | -
MNXR6043_i | S-adenosyl-L-homocysteine + precorrin-2(7-) <=> S-adenosyl-L-methionine + precorrin-1(8-) | intracellular | 2.1.1.107 | MetaCyc_GJEZ_1192_MONOMER | -
S-adenosyl-L-methionine:uroporphyrinogen-III C-methyltransferase | H(+) + S-adenosyl-L-homocysteine + precorrin-1(8-) <=> S-adenosyl-L-methionine + uroporphyrinogen III(8-) | intracellular | 2.1.1.107 | MetaCyc_GJEZ_1409_MONOMER or MetaCyc_GJEZ_1192_MONOMER | -
MNXR23773_i | H(+) + menaquinol-10 + S-adenosyl-L-homocysteine <=> S-adenosyl-L-methionine + demethylmenaquinol-10 | intracellular | 2.1.1.163 | MetaCyc_GJEZ_1359_MONOMER | -
MNXR23702_i | H(+) + menaquinol-9 + S-adenosyl-L-homocysteine <=> S-adenosyl-L-methionine + demethylmenaquinol-9 | intracellular | 2.1.1.163 | MetaCyc_GJEZ_1359_MONOMER | -
MNXR23774_i | H(+) + menaquinol-11 + S-adenosyl-L-homocysteine <=> S-adenosyl-L-methionine + demethylmenaquinol-11 | intracellular | 2.1.1.163 | MetaCyc_GJEZ_1359_MONOMER | -
MNXR52141_i | S-adenosyl-L-homocysteine + a menaquinone <=> a demethylmenaquinone + S-adenosyl-L-methionine | intracellular | 2.1.1.-, 2.1.1.163 | MetaCyc_GJEZ_1359_MONOMER | -
MNXR62488_i | H(+) + menaquinol-7 + S-adenosyl-L-homocysteine <=> S-adenosyl-L-methionine + demethylmenaquinol-7 | intracellular | 2.1.1.163 | MetaCyc_GJEZ_1359_MONOMER | -
MNXR63708_i | H(+) + all-trans-Heptaprenyl diphosphate + 1,4-dihydroxy-2-naphthoate <=> diphosphate(3-) + CO(2) + demethylmenaquinol-7 | intracellular | 2.5.1.74 | - | -
MNXR63378_i | NADH(2-) + CO(2) + 2-oxobutanoate <=> β-methyl-D-malate + NAD(+) | intracellular | - | MetaCyc_GJEZ_1486_MONOMER | -
L-Histidinol:NAD+ oxidoreductase | 3 H(+) + 2 NADH(2-) + L-histidine zwitterion <=> L-histidinol(1+) + H2O + 2 NAD(+) | intracellular | 1.1.1.23 | hisD [Msp_0134] or MetaCyc_GJEZ_134_MONOMER | -
MNXR61936_i | 2 H(+) + NADH(2-) + sirohydrochlorin <=> H(+) + precorrin-2(7-) + NAD(+) | intracellular | 1.3.1.76 | MetaCyc_GJEZ_1409_MONOMER | -
MNXR5286_i | H(+) + 2 S-adenosyl-L-homocysteine + precorrin-2(7-) <=> 2 S-adenosyl-L-methionine + uroporphyrinogen III(8-) | intracellular | 2.1.1.107 | MetaCyc_GJEZ_1192_MONOMER | -
MNXR23778_i | H(+) + menaquinol-13 + S-adenosyl-L-homocysteine <=> S-adenosyl-L-methionine + demethylmenaquinol-13 | intracellular | 2.1.1.163 | MetaCyc_GJEZ_1359_MONOMER | -
MNXR23775_i | H(+) + menaquinol-12 + S-adenosyl-L-homocysteine <=> S-adenosyl-L-methionine + demethylmenaquinol-12 | intracellular | 2.1.1.163 | MetaCyc_GJEZ_1359_MONOMER | -
MNXR23690_i | H(+) + menaquinone-7 + S-adenosyl-L-homocysteine <=> demethylmenaquinone-7 + S-adenosyl-L-methionine | intracellular | 2.1.1.163 | - | -
MNXR710_i | H(+) + S-adenosyl-L-homocysteine + menaquinol-8 <=> S-adenosyl-L-methionine + 2-demethylmenaquinol-8 | intracellular | 2.1.1.163 | MetaCyc_GJEZ_1359_MONOMER | -
MNXR23710_i | H(+) + S-adenosyl-L-homocysteine + menaquinol-6 <=> S-adenosyl-L-methionine + demethylmenaquinol-6 | intracellular | 2.1.1.163 | MetaCyc_GJEZ_1359_MONOMER | -
R02961 | H(+) + DNA-6-Methyl-Amino-Purines + S-adenosyl-L-homocysteine <=> DNA-Adenines + S-adenosyl-L-methionine | intracellular | 2.1.1.72 | MetaCyc_GJEZ_143_MONOMER | -
MNXR49917_i | S-adenosyl-L-methionine + a reduced flavodoxin + a [formate C acetyltransferase]-glycine <=> a [formate C acetyltransferase]-glycin -2-yl radical + a flavodoxin semiquinone + 5'-deoxyadenosine + L-methionine zwitterion | intracellular | 1.97.1.4 | MetaCyc_GJEZ_1568_MONOMER | -
MNXR61744_i | H2O + a protein with N-terminal methionine <=> L-methionine zwitterion + a peptide | intracellular | 3.4.11.18 | MetaCyc_GJEZ_1498_MONOMER | -
O-acetyl-L-homoserine:methanethiol 3-amino-3-carboxypropyltransferase | H(+) + acetate + L-methionine zwitterion <=> methanethiol + O-acetyl-L-homoserine zwitterion | intracellular | 2.5.1.49, 4.2.99.10 | MetaCyc_GJEZ_1236_MONOMER or MetaCyc_GJEZ_677_MONOMER | -
MNXR63596_i | thioredoxin + a protein-L-methionine-(S)-S-oxide <=> thioredoxin disulfide + H2O + L-methionine zwitterion | intracellular | 1.8.4.11 | MetaCyc_GJEZ_737_MONOMER | -
O3-acetyl-L-serine:thiosulfate 2-amino-2-carboxyethyltransferase (reducing, L-cysteine-forming) | H(+) + thioredoxin + trioxidosulfanidosulfate(1-) + O-acetyl-L-serine zwitterion <=> thioredoxin disulfide + acetate + L-cysteine zwitterion + HSO(3)(-) | intracellular | 2.5.1.47, 2.5.1.49, 4.2.99.8 | cysK [Msp_0449] or MSP_RS03400 [Msp_0677] | -
O3-Acetyl-L-serine acetate-lyase (adding hydrogen sulfide) | 2 H(+) + acetate + L-selenocysteine zwitterion <=> H(+) + O-acetyl-L-serine zwitterion + hydrogen selenide | intracellular | 2.5.1.47 | MetaCyc_GJEZ_449_MONOMER | -
MNXR4863_i | H(+) + H2O + 2-(sulfomethyl)thiazolidine-4-carboxylate <=> sulfoacetaldehyde + L-cysteine zwitterion | intracellular | - | - | -
MNXR23192_i | H(+) + HSO(3)(-) <=> HSO(3)(-) | intracellular | - | - | -
MNXR21811_i | 3 H2O + [DsrC] persulfide <=> HSO(3)(-) + a DsrC protein with an intramolecular disulfide bond | intracellular | 1.8.99.1 | MetaCyc_GJEZ_703_MONOMER | -
MNXR37478_i | a DsrC protein with an intramolecular disulfide bond + hydrogen sulfide <=> [DsrC] persulfide | intracellular | - | - | -
MNXR21790_i | 3 H2O + [DsrC] persulfide <=> HSO(3)(-) + a DsrC sulfur carrier protein | intracellular | 1.8.99.1 | MetaCyc_GJEZ_703_MONOMER | -
MNXR21792_i | a DsrC protein with an intramolecular disulfide bond <=> a DsrC sulfur carrier protein | intracellular | - | - | -
MNXR64198_i | thioredoxin <=> thioredoxin disulfide + 2 e(-) | intracellular | - | - | -
MNXR61742_i | protein polypeptide chain <=> a peptide | intracellular | 3.4.11.15, 3.4.11.20, 3.4.11.21, 3.4.11.3, 3.4.11.6, 3.4.18.1, 3.4.21.-, 3.4.21.1, 3.4.21.10, 3.4.21.100, 3.4.21.102, 3.4.21.103, 3.4.21.106, 3.4.21.107, 3.4.21.108, 3.4.21.109, 3.4.21.112, 3.4.21.117, 3.4.21.118, 3.4.21.12, 3.4.21.19, 3.4.21.2, 3.4.21.20, 3.4.21.25, 3.4.21.26, 3.4.21.3, 3.4.21.34, 3.4.21.35, 3.4.21.36, 3.4.21.37, 3.4.21.39, 3.4.21.4, 3.4.21.48, 3.4.21.49, 3.4.21.50, 3.4.21.53, 3.4.21.57, 3.4.21.59, 3.4.21.61, 3.4.21.62, 3.4.21.63, 3.4.21.64, 3.4.21.65, 3.4.21.66, 3.4.21.67, 3.4.21.70, 3.4.21.71, 3.4.21.76, 3.4.21.78, 3.4.21.79, 3.4.21.80, 3.4.21.81, 3.4.21.82, 3.4.21.90, 3.4.21.91, 3.4.21.92, 3.4.21.93, 3.4.21.94, 3.4.21.96, 3.4.21.97, 3.4.21.99, 3.4.22.1, 3.4.22.10, 3.4.22.15, 3.4.22.16, 3.4.22.2, 3.4.22.25, 3.4.22.27, 3.4.22.3, 3.4.22.30, 3.4.22.31, 3.4.22.32, 3.4.22.33, 3.4.22.34, 3.4.22.35, 3.4.22.37, 3.4.22.38, 3.4.22.39, 3.4.22.41, 3.4.22.42, 3.4.22.43, 3.4.22.44, 3.4.22.46, 3.4.22.47, 3.4.22.48, 3.4.22.50, 3.4.22.51, 3.4.22.52, 3.4.22.6, 3.4.22.67, 3.4.22.7, 3.4.22.8, 3.4.23.1, 3.4.23.12, 3.4.23.16, 3.4.23.18, 3.4.23.19, 3.4.23.2, 3.4.23.20, 3.4.23.21, 3.4.23.22, 3.4.23.23, 3.4.23.24, 3.4.23.25, 3.4.23.26, 3.4.23.28, 3.4.23.29, 3.4.23.3, 3.4.23.30, 3.4.23.31, 3.4.23.32, 3.4.23.34, 3.4.23.40, 3.4.23.41, 3.4.23.42, 3.4.23.44, 3.4.23.47, 3.4.23.49, 3.4.23.5, 3.4.24.1, 3.4.24.11, 3.4.24.12, 3.4.24.15, 3.4.24.17, 3.4.24.18, 3.4.24.20, 3.4.24.21, 3.4.24.22, 3.4.24.23, 3.4.24.24, 3.4.24.25, 3.4.24.26, 3.4.24.27, 3.4.24.28, 3.4.24.29, 3.4.24.30, 3.4.24.31, 3.4.24.33, 3.4.24.34, 3.4.24.35, 3.4.24.36, 3.4.24.37, 3.4.24.38, 3.4.24.39, 3.4.24.40, 3.4.24.41, 3.4.24.42, 3.4.24.43, 3.4.24.44, 3.4.24.45, 3.4.24.46, 3.4.24.47, 3.4.24.48, 3.4.24.49, 3.4.24.50, 3.4.24.51, 3.4.24.52, 3.4.24.53, 3.4.24.54, 3.4.24.6, 3.4.24.60, 3.4.24.61, 3.4.24.62, 3.4.24.63, 3.4.24.65, 3.4.24.66, 3.4.24.67, 3.4.24.69, 3.4.24.72, 3.4.24.73, 3.4.24.74, 3.4.24.78, 3.4.24.81, 3.4.24.83, 3.4.24.85, 3.4.25.1, 5.3.4.1 | MetaCyc_GJEZ_1227_MONOMER or MetaCyc_GJEZ_1329_MONOMER or MetaCyc_GJEZ_1417_MONOMER or MetaCyc_GJEZ_282_MONOMER or MetaCyc_GJEZ_1248_MONOMER | -
MNXR61786_i | H2O + a peptide with a leader sequence <=> a leader sequence + a peptide | intracellular | 3.4.21.89 | MetaCyc_GJEZ_1578_MONOMER | -
MNXR61809_i | H2O + a O-sialoglycoprotein <=> a peptide | intracellular | 3.4.24.57 | MetaCyc_GJEZ_13_MONOMER | -
[eIF5A-precursor]-deoxyhypusine:NAD+ oxidoreductase | H(+) + NADH(2-) + an [eIF5A-precursor]-N-(4-aminobutylidene)-lysine <=> an [eIF5A-precursor]-deoxyhypusine + NAD(+) | intracellular | 2.5.1.46 | MetaCyc_GJEZ_395_MONOMER | -
MNXR19533_i | H(+) + an [eIF5A-precursor]-deoxyhypusine + propane-1,3-diamine <=> spermidine(3+) + an [eIF5A-precursor]-lysine | intracellular | 2.5.1.46 | MetaCyc_GJEZ_395_MONOMER | -
MNXR62977_i | an [eIF5A-precursor]-lysine + a [protein]-N-(4-aminobutylidene)-lysine <=> a [protein]-L-lysine + an [eIF5A-precursor]-N-(4-aminobutylidene)-lysine | intracellular | - | MetaCyc_GJEZ_395_MONOMER | -
MNXR62976_i | H(+) + propane-1,3-diamine + a [protein]-N-(4-aminobutylidene)-lysine <=> N-[(E)-4-ammoniobutylidene]propane-1,3-diaminium + a [protein]-L-lysine | intracellular | - | MetaCyc_GJEZ_395_MONOMER | -
spermidine:NAD+ oxidoreductase | H(+) + NADH(2-) + N-[(E)-4-ammoniobutylidene]propane-1,3-diaminium <=> spermidine(3+) + NAD(+) | intracellular | 2.5.1.46 | MetaCyc_GJEZ_395_MONOMER | -
MNXR19554_i | H2O + nicotinamide + ADP ribose 1'',2''-cyclic phosphate + an uncharged tRNA <=> NAD(+) + a 2'-phospho-[ligated tRNA] | intracellular | 2.7.1.160 | - | -
MNXR21892_i | diphosphate(3-) + AMP + a 2'-phospho-[ligated tRNA] <=> a 5' half-tRNA molecule with a 2',3' cyclic phosphate on its 3' end + ATP + a 3' half-tRNA molecule with a hydroxyl on its 5' end | intracellular | 6.5.1.- | - | -
MNXR19678_i | a polycistronic tRNA precursor <=> a 5' half-tRNA molecule with a 2',3' cyclic phosphate on its 3' end + a tRNA intron + a 3' half-tRNA molecule with a hydroxyl on its 5' end | intracellular | 3.1.27.9 | MetaCyc_GJEZ_652_MONOMER | -
MNXR24190_i | a 3' half-tRNA molecule with a hydroxyl on its 5' end <=> a ligated tRNA | intracellular | 6.5.1.- | MetaCyc_GJEZ_89_MONOMER | -
Dihydrolipoamide:NAD+ oxidoreductase | H(+) + NADH(2-) + lipoamide <=> (R)-dihydrolipoamide + NAD(+) | intracellular | 1.8.1.4 | MetaCyc_GJEZ_1077_MONOMER | -
MNXR5767_i | H(+) + NADH(2-) + oxalatosuccinate(3-) <=> D-threo-isocitrate(3-) + NAD(+) | intracellular | 1.1.1.-, 1.1.1.41 | MetaCyc_GJEZ_674_MONOMER | -
MNXR444_i | H2O + cis-aconitate(3-) <=> D-threo-isocitrate(3-) | intracellular | 4.2.1.3 | - | -
MNXR5632_i | H(+) + oxalatosuccinate(3-) + NADPH <=> D-threo-isocitrate(3-) + NADP(+) | intracellular | 1.1.1.-, 1.1.1.42 | MetaCyc_GJEZ_674_MONOMER | -
MNXR3068_i | D-threo-isocitrate(3-) + NAD(+) <=> NADH(2-) + CO(2) + 2-oxoglutarate | intracellular | 1.1.1.286, 1.1.1.41 | MetaCyc_GJEZ_674_MONOMER | -
MNXR3069_i | D-threo-isocitrate(3-) + NADP(+) <=> CO(2) + 2-oxoglutarate + NADPH | intracellular | 1.1.1.42 | MetaCyc_GJEZ_674_MONOMER | -
MNXR19607_i | 2 H(+) + a [2-oxoglutarate dehydrogenase E2 protein] N6-lipoyl-L-lysine + 2-oxoglutarate <=> a [2-oxoglutarate dehydrogenase E2 protein] N6-S-succinyldihydrolipoyl-L-lysine + CO(2) | intracellular | 1.2.4.2 | MetaCyc_GJEZ_1426_MONOMER | -
MNXR63852_i | H(+) + a [2-oxoglutarate dehydrogenase E2 protein] N6-dihydrolipoyl-L-lysine + succinyl-CoA <=> CoA + a [2-oxoglutarate dehydrogenase E2 protein] N6-S-succinyldihydrolipoyl-L-lysine | intracellular | 2.3.1.61 | - | -
pyruvate carboxy-lyase (acetaldehyde-forming) | H(+) + pyruvate <=> CO(2) + acetaldehyde | intracellular | 4.1.1.1, 4.1.1.7, 4.1.1.72, 4.1.1.74, 4.1.1.82 | MetaCyc_GJEZ_1426_MONOMER | -
2-oxo-acid carboxy-lyase (aldehyde-forming) | H(+) + a 2-oxocarboxylate <=> CO(2) + aldehyde | intracellular | 4.1.1.1 | MetaCyc_GJEZ_1426_MONOMER | -
primary_alcohol:NADP+ oxidoreductase | H(+) + aldehyde + NADPH <=> NADP(+) + a primary alcohol | intracellular | 1.1.1.2, 1.1.1.71 | MetaCyc_GJEZ_967_MONOMER | -
phosphate-monoester phosphohydrolase | a primary alcohol + phosphate <=> phosphate monoester (0) + H2O | intracellular | 3.1.3.1, 3.1.3.2 | MetaCyc_GJEZ_20_MONOMER | -
RXN-14014 | (4S)-4-hydroxy-2,3,4,5-tetrahydro-(2S)-dipicolinate + NADPH + H(+) <=> (S)-2,3,4,5-tetrahydrodipicolinate(2-) + NADP(+) + H2O | intracellular | - | MetaCyc_GJEZ_109_MONOMER | -
MNXR32099_i | H(+) + NADPH + precorrin-6A <=> NADP(+) + precorrin-6B | intracellular | 1.3.1.54 | MetaCyc_GJEZ_1205_MONOMER | -
MNXR55299_i | H(+) + NADPH + 2,5-diamino-4-hydroxy-6-(5-phosphonatoribosylamino)pyrimidine(3-) <=> NADP(+) + 2,5-diamino-6-(5-phospho-D-ribitylamino)pyrimidin-4(3H)-one | intracellular | 1.1.1.302 | MetaCyc_GJEZ_1185_MONOMER | -
RXN-14023 | glycolaldehyde + H(+) + NADPH <=> ethylene glycol + NADP(+) | intracellular | - | MetaCyc_GJEZ_967_MONOMER | -
MNXR63284_i | H(+) + NADPH + acetoacetyl-CoA <=> (R)-3-hydroxybutanoyl-CoA(4-) + NADP(+) | intracellular | 1.1.1.36 | MetaCyc_GJEZ_47_MONOMER | -
MNXR61626_i | H(+) + NADPH + acetoacetyl-CoA <=> (S)-3-hydroxybutanoyl-CoA(4-) + NADP(+) | intracellular | 1.1.1.157 | MetaCyc_GJEZ_718_MONOMER | -
MNXR3146_i | H(+) + (S)-2-hydroxy-2-ethyl-3-oxobutanoate + NADPH <=> (2R,3R)-2,3-dihydroxy-3-methylpentanoate + NADP(+) | intracellular | 1.1.1.86 | MetaCyc_GJEZ_22_MONOMER | -
MNXR62640_i | 2 H(+) + 2-Methyl-4-amino-5-hydroxymethylpyrimidine diphosphate + 2-(2-carboxy-4-methylthiazol-5-yl)ethyl phosphate <=> diphosphate(3-) + CO(2) + thiamine(1+) monophosphate(2-) | intracellular | 2.5.1.3 | MetaCyc_GJEZ_228_MONOMER or MetaCyc_GJEZ_251_MONOMER | -
MNXR62641_i | 2 H(+) + 2-Methyl-4-amino-5-hydroxymethylpyrimidine diphosphate + (R,Z)- 2-(2-carboxy-4-methylthiazol-5(2H)-ylidene)ethyl phosphate <=> diphosphate(3-) + CO(2) + thiamine(1+) monophosphate(2-) | intracellular | 2.5.1.3 | MetaCyc_GJEZ_228_MONOMER or MetaCyc_GJEZ_251_MONOMER | -